Pathway: Pinene, camphor and geraniol degradation - Sulfolobus acidocaldarius Ron12/I
KEGG pathway sacr00907
Organism: Sulfolobus acidocaldarius Ron12/I (Prokaryotes > Archaea > Thermoproteota > Sulfolobus)
Genes are placed on KEGG's reference pathway by orthology. The organism may not use every step.
Only part of this genome's gene assignments is listed here.
Class: Metabolism > Metabolism of terpenoids and polyketides

[Reactions]
(2E)-5-Methylhexa-2,4-dienoyl-CoA => 3-Hydroxy-5-methylhex-4-enoyl-CoA. (2E)-5-Methylhexa-2,4-dienoyl-CoA + H2O <=> 3-Hydroxy-5-methylhex-4-enoyl-CoA (R08093, EC 4.2.1.17). Catalysed by enoyl-CoA hydratase: SacRon12I_11390.
cis-2-Methyl-5-isopropylhexa-2,5-dienoyl-CoA => 3-Hydroxy-2,6-dimethyl-5-methylene-heptanoyl-CoA. cis-2-Methyl-5-isopropylhexa-2,5-dienoyl-CoA + H2O <=> 3-Hydroxy-2,6-dimethyl-5-methylene-heptanoyl-CoA (R06411, EC 4.2.1.17). Catalysed by enoyl-CoA hydratase: SacRon12I_11390.
trans-2-Methyl-5-isopropylhexa-2,5-dienoyl-CoA => 3-Hydroxy-2,6-dimethyl-5-methylene-heptanoyl-CoA. trans-2-Methyl-5-isopropylhexa-2,5-dienoyl-CoA + H2O <=> 3-Hydroxy-2,6-dimethyl-5-methylene-heptanoyl-CoA (R06412, EC 4.2.1.17). Catalysed by enoyl-CoA hydratase: SacRon12I_11390.
